One subsystem of AGORA2 Escherichia coli p0305293 9, a genome-scale metabolic model of Escherichia coli p0305293 9, version 2.01: 14 reactions and 13 genes.

1. 3,4-Dihydroxy-2-butanone-4-phosphate synthase, EC 4.1.99.12
   D-ribulose 5-phosphate(2-) => 3,4-dihydroxy-2-butanone 4-phosphate + Formate + H+  (cytosol)
   Genes: 1116097.3.3158_6.peg

2. riboflavin synthase, EC 2.5.1.9
   4-(1-D-Ribitylamino)-5-aminouracil + 3,4-dihydroxy-2-butanone 4-phosphate => 6,7-Dimethyl-8-(1-D-ribityl)lumazine + 2 H2O + phosphate  (cytosol)
   Genes: 1116097.3.395_8.peg

3. riboflavin synthase, EC 2.5.1.9
   2 6,7-Dimethyl-8-(1-D-ribityl)lumazine => 4-(1-D-Ribitylamino)-5-aminouracil + Riboflavin  (cytosol)
   Genes: 1116097.3.1746_10.peg

4. Riboflavin Kinase, EC 2.7.1.26
   ATP + Riboflavin => ADP + FMN + H+  (cytosol)
   Genes: 1116097.3.15_19_17.peg

5. FMN Adenylyltransferase, EC 2.7.7.2
   ATP + FMN + H+ => FAD + Diphosphate  (cytosol)
   Genes: 1116097.3.15_19_17.peg

6. FMN reductase, EC 1.5.1.29
   FMN + H+ + NADH => Reduced FMN + NAD+  (cytosol)
   Genes: ECP03052939_RS04840

7. diaminohydroxyphosphoribosylaminopryrimidine deaminase (25drapp), EC 3.5.4.26
   2,5-Diamino-6-(ribosylamino)-4-(3H)-pyrimidinone 5-phosphate + H2O + H+ => 5-Amino-6-(5-phosphoribosylamino)uracil + Ammonium  (cytosol)
   Genes: 1116097.3.394_2_5.peg

8. 5-amino-6-(5-phosphoribosylamino)uracil reductase, EC 1.1.1.193
   5-Amino-6-(5-phosphoribosylamino)uracil + H+ + NADPH => 5-Amino-6-(5-phosphoribitylamino)uracil + NADP+  (cytosol)
   Genes: 1116097.3.394_2_5.peg

9. pyrimidine phosphatase, EC 3.1.3.-
   5-Amino-6-(5-phosphoribitylamino)uracil + H2O => 4-(1-D-Ribitylamino)-5-aminouracil + phosphate  (cytosol)

10. Ferroxidase, EC 1.16.3.1
   4 Fe2+ + 4 H+ + O2 => 4 Fe3+ + 2 H2O  (cytosol)
   Genes: ECP03052939_RS04190

11. GTP cyclohydrolase II, EC 3.5.4.25
   GTP + 3 H2O => 2,5-Diamino-6-hydroxy-4-(5-phosphoribosylamino)-pyrimidine + Formate + 2 H+ + Diphosphate  (cytosol)
   Genes: 1116097.3.1360.peg

12. diaminohydroxyphosphoribosylaminopyrimidine deaminase, EC 3.5.4.26
   2,5-Diamino-6-hydroxy-4-(5-phosphoribosylamino)-pyrimidine + H2O + H+ => 5-Amino-6-(5-phosphoribosylamino)uracil + Ammonium  (cytosol)
   Genes: ECP03052939_RS02040 and ECP03052939_RS02040

13. GTP diphosphokinase, EC 2.7.6.5
   ATP + GTP => AMP + Guanosine 3-diphosphate 5-triphosphate + H+  (cytosol)
   Genes: ECP03052939_RS14600 or ECP03052939_RS19265

14. 5-Nucleotidase (dTMP), EC 3.1.3.35, 3.1.3.5, 3.1.3.89
   H2O + NMN => phosphate + N-Ribosylnicotinamide  (cytosol)
   Genes: ECP03052939_RS02390 or ECP03052939_RS21465

Genes: 1116097.3.394_2_5.peg, 1116097.3.3158_6.peg, ECP03052939_RS02040, ECP03052939_RS04190, 1116097.3.15_19_17.peg, ECP03052939_RS04840, 1116097.3.1360.peg, ECP03052939_RS14600, ECP03052939_RS19265, ECP03052939_RS02390, ECP03052939_RS21465, 1116097.3.395_8.peg, 1116097.3.1746_10.peg

Subsystem: Vitamin B2 metabolism